One subsystem of Sphingomonas_sp_MAG_01_testmultiplegenomes (TheMEMOLab/SalmonMicrobialGenomeAtlas_SMGA), a genome-scale metabolic model of an organism or community that the file does not name: 3 reactions and 1 gene.

- 4-Hydroxymethylsalicylate + 2 proton + Nicotinamide adenine dinucleotide - reduced + O2 → 4-Hydroxymethylcatechol + Carbon dioxide + Water + Nicotinamide adenine dinucleotide in the cytosol. salicylate,NADH:oxygen oxidoreductase, encoded by Sphingomonas_sp._MAG_01__testmultiplegenomes.RAST.CDS.1772.
- 2 proton + m-Cresotic acid + Nicotinamide adenine dinucleotide - reduced + O2 → 4-Methylcatechol + Carbon dioxide + Water + Nicotinamide adenine dinucleotide in the cytosol. salicylate,NADH:oxygen oxidoreductase, encoded by Sphingomonas_sp._MAG_01__testmultiplegenomes.RAST.CDS.1772.
- 3-Methylsalicylate + 2 proton + Nicotinamide adenine dinucleotide - reduced + O2 → 3-Methylcatechol + Carbon dioxide + Water + Nicotinamide adenine dinucleotide in the cytosol. salicylate,NADH:oxygen oxidoreductase, encoded by Sphingomonas_sp._MAG_01__testmultiplegenomes.RAST.CDS.1772.

Subsystem: Naphthalene degradation